Tyrosine metabolism in Flavonifractor sp. An10 (metagenomic species pangenome msp_0276)
Subsystem of Gut microbiome atlas model msp_0276, a genome-scale metabolic model of Flavonifractor sp. An10 (metagenomic species pangenome msp_0276). It holds 5 reactions.
The model file names no subsystems; reactions are grouped by the subsystem or pathway that their identifiers have in BiGG, VMH, KEGG or MetaCyc, so a group may be only a fragment of its pathway.

1. L-Tyrosine phenol-lyase (deaminating) (rxn00521), EC 4.1.99.2
   H2O + L-Tyrosine => NH3 + Pyruvate + Phenol  (cytosol)

2. 3-Fumarylpyruvate acylhydrolase (rxn00801), EC 3.7.1.5
   H2O + 3-Fumarylpyruvate => Pyruvate + H+ + Fumarate  (cytosol)

3. 5-Oxopent-3-ene-1,2,5-tricarboxylate carboxy-lyase (rxn03041), EC 4.1.1.68
   H+ + 5-Carboxy-2-oxohept-3-enedioate => CO2 + 2-Hydroxyhepta-2,4-dienedioate  (cytosol)

4. rxn02885, EC 5.3.3.-
   2-Hydroxyhepta-2,4-dienedioate => 2-Oxohept-3-enedioate  (cytosol)

5. 3,4-Dihydroxyphenylethyleneglycol:NAD+ oxidoreductase (rxn03333), EC 1.1.1.1
   NADH + H+ + 3,4-Dihydroxymandelaldehyde => NAD + 3,4-Dihydroxyphenylethyleneglycol  (cytosol)